Pyrimidine catabolism in an organism or community that the file does not name
Subsystem of Automatically generated model for Zebrafish-Full-dko - Zebrafish-Full-dko (SimonLammmm/ad-pd-retinoid), a genome-scale metabolic model of an organism or community that the file does not name. It holds 3 reactions.
The model file names no subsystems; reactions are grouped by the subsystem or pathway that their identifiers have in BiGG, VMH, KEGG or MetaCyc, so a group may be only a fragment of its pathway.

1. 5,6-Dihydrouracil:NADP+ oxidoreductase [cytosol] (DURAD), EC 1.3.1.2
   Nicotinamide adenine dinucleotide phosphate + 5,6-dihydrouracil <-> Nicotinamide adenine dinucleotide phosphate - reduced + proton + Uracil  (cytoplasm)

2. 5,6-Dihydrouracil amidohydrolase [cytosol] (DHPM1), EC 3.5.2.2
   H2O + 5,6-dihydrouracil -> N-Carbamoyl-beta-alanine  (cytoplasm)

3. N-Carbamoyl-beta-alanine amidohydrolase [cytosol] (UPPN), EC 3.5.1.6
   H2O + N-Carbamoyl-beta-alanine -> CO2 + Ammonia + Beta-Alanine  (cytoplasm)